One subsystem of Path2Models BMID000000140657, a genome-scale metabolic model of Aeromonas veronii (strain B565): 6 reactions and 3 genes.
The model assigns no subsystems; reactions are grouped by the KEGG pathway of their KEGG reaction, so a group may be only a fragment of its pathway. Arrows are two-way because the pipeline did not curate directions.

1. Donor:hydrogen-peroxide oxidoreductase, EC 1.11.1.21, 1.11.1.7
   4-hydroxycinnamyl alcohol <-> p-hydroxyphenyl lignin  (intracellular)
   Genes: B565_0243

2. Donor:hydrogen-peroxide oxidoreductase, EC 1.11.1.21, 1.11.1.7
   coniferol <-> guaiacyl lignin  (intracellular)
   Genes: B565_0243

3. Donor:hydrogen-peroxide oxidoreductase, EC 1.11.1.21, 1.11.1.7
   sinapyl alcohol <-> syringal lignin  (intracellular)
   Genes: B565_0243

4. beta-D-Glucosyl-2-coumarinate glucohydrolase, EC 3.2.1.21
   H2O + cis-beta-D-glucosyl-2-hydroxycinnamate <-> cis-2-coumarate + D-glucopyranose  (intracellular)
   Genes: B565_1488

5. R04999
   H2O + coumarin <-> H(+) + cis-2-coumarate  (intracellular)

6. Coniferyl aldehyde:NADP oxidoreductase, EC 1.2.1.68
   H2O + NADP(+) + coniferyl aldehyde <-> 2 H(+) + ferulate + NADPH  (intracellular)
   Genes: MetaCyc_GHKF_1411_MONOMER

Subsystem: Phenylpropanoid biosynthesis